gluconeogenesis I in an organism or community that the file does not name
Subsystem of MGYG000311580.gff (ParkinsonLab/ChickenGIT_modeling), a genome-scale metabolic model of an organism or community that the file does not name. It holds 15 reactions and 8 genes.

- NAD + L-Malate -> CO2 + Pyruvate + NADH in the cytosol. (S)-malate:NAD+ oxidoreductase (decarboxylating) (EC 1.1.1.38), encoded by MGYG000311580_1_133713_132607.
- NADP + L-Malate -> CO2 + Pyruvate + NADPH in the cytosol. (S)-Malate:NADP+ oxidoreductase(oxaloacetate-decarboxylating) (EC 1.1.1.40), encoded by MGYG000311580_1_133704_132607.
- H+ + Oxaloacetate -> CO2 + Pyruvate in the cytosol. oxaloacetate carboxy-lyase (pyruvate-forming) (EC 1.1.1.40), encoded by MGYG000311580_1_133704_132607.
- D-glucose-6-phosphate <-> D-fructose-6-phosphate in the cytosol. D-glucose-6-phosphate aldose-ketose-isomerase (EC 5.3.1.9), encoded by MGYG000311580_18_4418_5785.
- beta-D-Glucose 6-phosphate <-> D-fructose-6-phosphate in the cytosol. beta-D-Glucose 6-phosphate ketol-isomerase (EC 5.3.1.9), encoded by MGYG000311580_18_4418_5785.
- D-fructose-1,6-bisphosphate <-> Glyceraldehyde3-phosphate + Glycerone-phosphate in the cytosol. D-fructose-1,6-bisphosphate D-glyceraldehyde-3-phosphate-lyase (glycerone-phosphate-forming) (EC 4.1.2.13, 4.1.2.7), encoded by MGYG000311580_2_51529_52392.
- Glyceraldehyde3-phosphate <-> Glycerone-phosphate in the cytosol. D-glyceraldehyde-3-phosphate aldose-ketose-isomerase (EC 5.3.1.1), encoded by MGYG000311580_3_37836_37096.
- Sedoheptulose 1,7-bisphosphate <-> Glycerone-phosphate + D-Erythrose4-phosphate in the cytosol. Sedoheptulose 1,7-bisphosphate D-glyceraldehyde-3-phosphate-lyase (EC 4.1.2.13, 4.1.2.7), encoded by MGYG000311580_2_51529_52392.
- D-fructose-1-phosphate <-> Glycerone-phosphate + D-Glyceraldehyde in the cytosol. D-Fructose 1-phosphate D-glyceraldehyde-3-phosphate-lyase (EC 4.1.2.13, 4.1.2.7), encoded by MGYG000311580_2_51529_52392.
- 1,6-di-O-phosphonato-beta-D-fructofuranose <-> Glyceraldehyde3-phosphate + Glycerone-phosphate in the cytosol. beta-D-fructose-1,6-bisphosphate D-glyceraldehyde-3-phosphate-lyase (glycerone-phosphate-forming) (EC 4.1.2.13, 4.1.2.7), encoded by MGYG000311580_2_51529_52392.
- Phosphate + NAD + Glyceraldehyde3-phosphate <-> H+ + NADH + 1,3-Bisphospho-D-glycerate in the cytosol. D-Glyceraldehyde-3-phosphate:NAD+ oxidoreductase(phosphorylating) (EC 1.2.1.12), encoded by MGYG000311580_2_50057_49056.
- ATP + 3-Phosphoglycerate <-> ADP + 1,3-Bisphospho-D-glycerate in the cytosol. ATP:3-phospho-D-glycerate 1-phosphotransferase (EC 2.7.2.3), encoded by MGYG000311580_3_39960_38713.
- 2-Phospho-D-glycerate <-> 3-Phosphoglycerate in the cytosol. 2-Phospho-D-glycerate 2,3-phosphomutase (EC 5.4.2.12), encoded by MGYG000311580_3_36930_35377.
- D-glucose-6-phosphate <-> beta-D-Glucose 6-phosphate in the cytosol. alpha-D-Glucose 6-phosphate ketol-isomerase (EC 5.3.1.9), encoded by MGYG000311580_18_4418_5785.
- 6-O-phosphonato-alpha-D-glucopyranose <-> 6-O-phosphonato-beta-D-fructofuranose in the cytosol. alpha-D-Glucose 6-phosphate ketol-isomerase (EC 5.3.1.9), encoded by MGYG000311580_18_4418_5785.